One subsystem of filtered-Reactions.tbl (DriesClose/Validation-PaRMMoSaHN), a genome-scale metabolic model of an organism or community that the file does not name: 3 reactions and 1 gene.

1. 5,6-Dihydrouracil:NADP+ oxidoreductase, EC 1.3.1.2
   NADP + Hydrouracil ⇌ H+ + NADPH + Uracil  (cytosol)
   Genes: EABAIN_06905

2. 5,6-Dihydrothymine:NADP+ oxidoreductase, EC 1.3.1.2
   NADP + Dihydrothymine ⇌ H+ + NADPH + Thymine  (cytosol)
   Genes: EABAIN_06905

3. 5,6-dihydro-5-fluorouracil:NADP+ 5-oxidoreductase, EC 1.3.1.2
   H+ + NADPH + 5-FU ⇌ NADP + 5-Fluorodihydrouracil  (cytosol)
   Genes: EABAIN_06905

Subsystem: uracil degradation I (reductive)